NeH1_transposed_filled_constrained (YahyaFarooqi/AntiGEM): Transport
Organism: Bacillus subtilis subsp. subtilis str. 168
10 reactions and 15 genes.
The model file names no subsystems; reactions are grouped by the subsystem or pathway that their identifiers have in BiGG, VMH, KEGG or MetaCyc, so a group may be only a fragment of its pathway.

- H+ [extracellular space] + L-Phenylalanine [extracellular space] <-> H+ [cytosol] + L-Phenylalanine [cytosol]. L phenylalanine reversible transport via proton symport, no gene assigned. Rhea 28926, 28923; MetaNetX MNXR102635.
- Citrate [extracellular space] + H+ [extracellular space] + Magnesium [extracellular space] -> Citrate [cytosol] + H+ [cytosol] + Magnesium [cytosol]. Citrate transport in via Mg complex, encoded by citM. MetaNetX MNXR96740.
- Calcium [extracellular space] + Citrate [extracellular space] + H+ [extracellular space] -> Calcium [cytosol] + Citrate [cytosol] + H+ [cytosol]. Citrate transport in via Ca complex, encoded by citM or citH. MetaNetX MNXR96744.
- Iron (Fe3+) [extracellular space] -> Iron (Fe3+) [cytosol]. Ferric iron uptake, plasma membrane, encoded by efeU and efeM and efeB. Rhea 34973, 34972; MetaNetX MNXR99522.
- L-Glutamate [extracellular space] + H+ [extracellular space] -> L-Glutamate [cytosol] + H+ [cytosol]. L glutamate transport via proton symport  reversible, encoded by gltT or gltP. MetaNetX MNXR100300.
- H+ [extracellular space] + O-Phospho-L-serine [extracellular space] <-> H+ [cytosol] + O-Phospho-L-serine [cytosol]. O Phospho L serine transport in via proton symport, no gene assigned. MetaNetX MNXR103245.
- H+ [extracellular space] + Sulfate [extracellular space] -> H+ [cytosol] + Sulfate [cytosol]. Sulfate transport in via proton symport, encoded by ybaR or cysP or yvdB. Rhea 28575, 28574; MetaNetX MNXR104466.
- 3 Sodium [extracellular space] + Phosphate [extracellular space] -> 3 Sodium [cytosol] + Phosphate [cytosol]. Phosphate transport in/out via three Na+ symporter, encoded by yqeW. MetaNetX MNXR102874.
- H+ [extracellular space] + L-Tryptophan [extracellular space] -> H+ [cytosol] + L-Tryptophan [cytosol]. L tryptophan reversible transport via proton symport, encoded by trpP. Rhea 28882, 28881; MetaNetX MNXR104950.
- D-Glucose [extracellular space] + Phosphoenolpyruvate [cytosol] -> D-Glucose 6-phosphate [cytosol] + Pyruvate [cytosol]. D-glucose transport via PEP:Pyr PTS, encoded by ptsG and ptsH and ptsI. MetaNetX MNXR100237.

Genes: citM, citH, efeU, efeM, efeB, gltT, gltP, ybaR, cysP, yvdB, yqeW, trpP, ptsG, ptsH, ptsI